Model Exported from COBRA Toolbox (Chao-NNU/Pan-genome-sacle-metabolic-model-of-Aspergillus): Reactions with no subsystem (part 7 of 7)
Organism: Aspergillus fumigatus
1226 reactions and 534 genes.

1223. gamma-Amino-gamma-cyanobutanoate aminohydrolase (3.5.5.1)
   gamma-amino-gamma-cyanobutanoate + 2 H2O -> L-glutamate + ammonium  (cytosol)
   Genes: KAH2049191.1

1224. 3-Sulfo-L-alanine carboxy-lyase (taurine-forming) (4.1.1.15)
   H+ + L-cysteate(1-) -> CO2 + taurine zwitterion  (cytosol)
   Genes: KAH2052443.1

1225. proton leakage
   H+ (hi[m]) -> H+ (h[m])  (mitochondrion)

1226. succinyl-CoA transferase (2.8.3.-)
   propionate + succinyl-CoA -> propionyl-CoA(4-) + succinate(2-)  (cytosol)